AGORA2 Helicobacter pylori NQ4110: genome-scale metabolic model of Helicobacter pylori NQ4110 (version 2.01)
AGORA2 reconstructs the metabolism of human-associated microbes: drafts from KBase/ModelSEED refined with the DEMETER pipeline (Heinken et al. 2023, PMID 36658342).

The model has 1263 reactions, 1309 metabolites and 614 genes. Metabolites by compartment: cytoplasm 1095, extracellular 107, periplasm 107.
Reactions are grouped by the subsystem they have in other AGORA2 strains.

Subsystems (reactions, genes):
- Transport, periplasmatic: 206, 0
- Glycerophospholipid metabolism: 143, 31
- Exchange/demand reaction: 121, 103
- Fatty acid synthesis: 99, 6
- Nucleotide interconversion: 52, 30
- Cell wall biosynthesis: 35, 26
- Lipopolysaccharide biosynthesis: 31, 21
- Folate metabolism: 25, 20
- Arginine and proline metabolism: 24, 31
- Glycolysis/gluconeogenesis: 21, 20
- Ubiquinone and other terpenoid-quinone biosynthesis: 19, 8
- Pentose phosphate pathway: 19, 16
- Peptide metabolism: 18, 2
- Xenobiotics metabolism: 18, 9
- Valine, leucine, and isoleucine metabolism: 15, 8
- Citric acid cycle: 15, 16
- Glycine, serine, alanine, and threonine metabolism: 15, 16
- NAD metabolism: 15, 12
- Terpenoid backbone biosynthesis: 14, 9
- Lysine metabolism: 13, 18
- Tryptophan metabolism: 13, 21
- Methionine and cysteine metabolism: 13, 13
- Flavonoid, isoflavonoid, and polyphenol metabolism: 13, 8
- Vitamin B6 metabolism: 12, 13
- CoA synthesis: 11, 10
- Purine synthesis: 11, 6
- Miscellaneous: 11, 18
- Vitamin B2 metabolism: 11, 11
- Purine catabolism: 10, 10
- Vitamin B12 metabolism: 10, 1
- Alanine and aspartate metabolism: 10, 10
- Phenylalanine metabolism: 10, 12
- Fatty acid oxidation: 9, 5
- Pyrimidine synthesis: 9, 11
- Glutathione metabolism: 8, 5
- Pyruvate metabolism: 8, 14
- Aminosugar metabolism: 8, 11
- Biotin metabolism: 8, 8
- Heme synthesis: 8, 8
- Fructose and mannose metabolism: 8, 10
- Pyrimidine catabolism: 7, 6
- Glutamate metabolism: 7, 8
- Thiamine metabolism: 7, 12
- Tyrosine metabolism: 6, 6
- Propanoate metabolism: 6, 8
- Pentose and glucuronate interconversions: 6, 7
- Respiration: 6, 6
- Sulfur metabolism: 5, 7
- Urea cycle: 5, 7
- Nucleotide sugar metabolism: 4, 2
- Phenylpropanoid biosynthesis: 4, 2
- Galactose metabolism: 4, 8
- O-glycan degradation: 4, 1
- Unassigned: 4, 3
- Beta-alanine metabolism: 3, 4
- N-glycan degradation: 3, 3
- Bile acid metabolism: 3, 1
- Tetrahydrobiopterin metabolism: 3, 2
- Cholesterol metabolism: 3, 2
- Methane metabolism: 3, 2
- Inositol phosphate metabolism: 3, 4
- ROS detoxification: 3, 8
- Ascorbate and aldarate metabolism: 2, 3
- Zeatin biosynthesis: 2, 2
- Aminobenzoate degradation: 2, 2
- Nucleotide salvage pathway: 2, 3
- Atrazine degradation: 2, 2
- Oxidative phosphorylation: 2, 3
- Squalene and cholesterol synthesis: 2, 3
- tRNA Charging: 2, 3
- Glyoxylate and dicarboxylate metabolism: 2, 1
- Selenoamino acid metabolism: 2, 2
- Histidine metabolism: 2, 3
- Taurine and hypotaurine metabolism: 2, 4
- Limonene and pinene degradation: 2, 2
- Vitamin A metabolism: 2, 2
- Benzoate degradation: 1, 1
- Butanoate metabolism: 1, 2
- Carbon fixation pathways in prokaryotes: 1, 2
- Plant polysaccharide degradation: 1, 1
- Transport, extracellular: 1, 0
- C5-branched dibasic acid metabolism: 1, 2
- Drug metabolism: 1, 0
- Geraniol degradation: 1, 2
- Sphingolipid metabolism: 1, 2
- Histone phosphorylation: 1, 2
- Naphthalene degradation: 1, 1
- Cyanoamino acid metabolism: 1, 2
- Starch and sucrose metabolism: 1, 1
- Isoquinoline alkaloid biosynthesis: 1, 1
- Others: 1, 2
- Bile acid synthesis: 1, 1
- Reactions with no subsystem: 1, 0